Glycerophospholipid metabolism - Hydrogenophaga sp. ANAO-22
KEGG pathway hyda00564
Organism: Hydrogenophaga sp. ANAO-22 (Prokaryotes > Bacteria > Betaproteobacteria > Hydrogenophaga)
Projected from a reference pathway through KEGG orthologs, so not all of it need apply to this organism.
Class: Metabolism > Lipid metabolism

## Phosphatidylcholine (PC) biosynthesis, PE => PC (module M00091, complete in this genome)
1) Phosphatidylethanolamine => Phosphatidyl-N-methylethanolamine. S-Adenosyl-L-methionine + Phosphatidylethanolamine <=> S-Adenosyl-L-homocysteine + Phosphatidyl-N-methylethanolamine (R02056, EC 2.1.1.17). Catalysed by phosphatidylethanolamine/phosphatidyl-N-methylethanolamine N-methyltransferase: ABSY19_01025.
2) Phosphatidyl-N-methylethanolamine => Phosphatidyl-N-dimethylethanolamine. S-Adenosyl-L-methionine + Phosphatidyl-N-methylethanolamine <=> S-Adenosyl-L-homocysteine + Phosphatidyl-N-dimethylethanolamine (R03424, EC 2.1.1.71). Catalysed by phosphatidylethanolamine/phosphatidyl-N-methylethanolamine N-methyltransferase: ABSY19_01025.
3) Phosphatidyl-N-dimethylethanolamine => Phosphatidylcholine. S-Adenosyl-L-methionine + Phosphatidyl-N-dimethylethanolamine <=> S-Adenosyl-L-homocysteine + Phosphatidylcholine (R01320, EC 2.1.1.71). Catalysed by phosphatidylethanolamine/phosphatidyl-N-methylethanolamine N-methyltransferase: ABSY19_01025.

## Phosphatidylethanolamine (PE) biosynthesis, PA => PS => PE (module M00093, complete in this genome)
1) Phosphatidate => CDP-diacylglycerol. CTP + Phosphatidate <=> Diphosphate + CDP-diacylglycerol (R01799, EC 2.7.7.41). Catalysed by phosphatidate cytidylyltransferase: ABSY19_01670, ABSY19_18760.
2) CDP-diacylglycerol => Phosphatidylserine. CDP-diacylglycerol + L-Serine <=> CMP + Phosphatidylserine (R01800, EC 2.7.8.8). Catalysed by CDP-diacylglycerol---serine O-phosphatidyltransferase: ABSY19_11975, pssA (ABSY19_27065).
3) Phosphatidylserine => Phosphatidylethanolamine. Phosphatidylserine <=> Phosphatidylethanolamine + CO2 (R02055, EC 4.1.1.65). Catalysed by phosphatidylserine decarboxylase: asd (ABSY19_04885).

## Further reactions
1,2-Diacyl-sn-glycerol => Phosphatidate. ATP + 1,2-Diacyl-sn-glycerol <=> ADP + Phosphatidate (R02240, EC 2.7.1.107). Catalysed by diacylglycerol kinase (ATP): ABSY19_27040.
sn-Glycero-3-phosphocholine => sn-Glycerol 3-phosphate + Choline. sn-Glycero-3-phosphocholine + H2O <=> Choline + sn-Glycerol 3-phosphate (R01030, EC 3.1.4.46). Catalysed by glycerophosphoryl diester phosphodiesterase: ugpQ (ABSY19_08420), ABSY19_22825.
sn-Glycerol 3-phosphate <=> Glycerone phosphate. sn-Glycerol 3-phosphate + NAD+ <=> Glycerone phosphate + NADH + H+ (R00842, EC 1.1.1.94). Catalysed by glycerol-3-phosphate dehydrogenase (NAD(P)+): ABSY19_08215.
1-Acyl-sn-glycerol 3-phosphate => Phosphatidate. Phosphatidate + CoA <=> 1-Acyl-sn-glycerol 3-phosphate + Acyl-CoA (R02241, EC 2.3.1.51). Catalysed by 1-acyl-sn-glycerol-3-phosphate acyltransferase: ABSY19_10920, ABSY19_19200.
sn-Glycerol 3-phosphate <=> Glycerone phosphate. sn-Glycerol 3-phosphate + NADP+ <=> Glycerone phosphate + NADPH + H+ (R00844, EC 1.1.1.94). Catalysed by glycerol-3-phosphate dehydrogenase (NAD(P)+): ABSY19_08215.
sn-Glycerol 3-phosphate <=> Glycerone phosphate. sn-Glycerol 3-phosphate + FAD <=> Glycerone phosphate + FADH2 (R00848, EC 1.1.5.3). Catalysed by glycerol-3-phosphate dehydrogenase: ABSY19_16950; glycerol-3-phosphate dehydrogenase subunit C: ABSY19_19580.
sn-Glycerol 3-phosphate => 1-Acyl-sn-glycerol 3-phosphate. Acyl phosphate + sn-Glycerol 3-phosphate <=> 1-Acyl-sn-glycerol 3-phosphate + Orthophosphate (R12241, EC 2.3.1.275). Catalysed by acyl phosphate:glycerol-3-phosphate acyltransferase: plsY (ABSY19_06390).
Ethanolamine <=> Acetaldehyde. Ethanolamine <=> Acetaldehyde + Ammonia (R00749, EC 4.3.1.7). Catalysed by ethanolamine ammonia-lyase large subunit: ABSY19_15735; ethanolamine ammonia-lyase small subunit: eutC (ABSY19_15730).
sn-Glycero-3-phosphoethanolamine => Ethanolamine + sn-Glycerol 3-phosphate. sn-Glycero-3-phosphoethanolamine + H2O <=> Ethanolamine + sn-Glycerol 3-phosphate (R01470, EC 3.1.4.46). Catalysed by glycerophosphoryl diester phosphodiesterase: ugpQ, ABSY19_22825.
CDP-diacylglycerol => Phosphatidylglycerophosphate. CDP-diacylglycerol + sn-Glycerol 3-phosphate <=> CMP + Phosphatidylglycerophosphate (R01801, EC 2.7.8.5). Catalysed by CDP-diacylglycerol---glycerol-3-phosphate 3-phosphatidyltransferase: pgsA (ABSY19_24855).
Phosphatidylglycerol => Cardiolipin. 2 Phosphatidylglycerol <=> Cardiolipin + Glycerol (R07390, EC 2.7.8.-). Catalysed by cardiolipin synthase A/B: ABSY19_00520, ABSY19_02325, ABSY19_05015, clsB (ABSY19_05025), clsB (ABSY19_08325), cls (ABSY19_09860).
Phosphatidylglycerol => Cardiolipin. Phosphatidylglycerol + Phosphatidylethanolamine <=> Cardiolipin + Ethanolamine (R11062, EC 2.7.8.-). Catalysed by cardiolipin synthase C: family.

## Other genes on the map
ABSY19_11820: phospholipase
ABSY19_11400: phosphatidylglycerophosphatase
ABSY19_16425: phospholipase

## Modules complete in this genome
Phosphatidylcholine (PC) biosynthesis, PE => PC (M00091)
Phosphatidylethanolamine (PE) biosynthesis, PA => PS => PE (M00093)
